Lipopolysaccharide biosynthesis in Shewanella sp. S7
Subsystem of Shewanella_sp__S7_bc7__testmultiplegenomes_RAST_fbamodel_SEED_model (TheMEMOLab/SalmonMicrobialGenomeAtlas_SMGA), a genome-scale metabolic model of Shewanella sp. S7. It holds 17 reactions and 18 genes.
The model file names no subsystems; reactions are grouped by the subsystem or pathway that their identifiers have in BiGG, VMH, KEGG or MetaCyc, so a group may be only a fragment of its pathway.

1. phosphoenolpyruvate D arabinose 5 phosphate C 1 carboxyvinyltransferase phosphate hydrolysing 2 carboxy 2 oxoethyl forming, EC 2.5.1.55, 4.1.2.16
   H2O + Phosphoenolpyruvate + D-Arabinose5-phosphate → Phosphate + 3-Deoxy-D-manno-octulosonate8-phosphate  (cytosol_0)
   Genes: Shewanella_sp._S7_bc7__testmultiplegenomes.RAST.CDS.3453

2. 3-Deoxy-D-manno-octulosonate-8-phosphate 8-phosphohydrolase, EC 3.1.3.45
   H2O + 3-Deoxy-D-manno-octulosonate8-phosphate → Phosphate + KDO  (cytosol_0)
   Genes: Shewanella_sp._S7_bc7__testmultiplegenomes.RAST.CDS.3263

3. CTP:3-deoxy-D-manno-octulosonate cytidylyltransferase, EC 2.7.7.38
   CTP + KDO → PPi + H+ + CMP-KDO  (cytosol_0)
   Genes: Shewanella_sp._S7_bc7__testmultiplegenomes.RAST.CDS.111

4. CMP 3 deoxy D manno oct 2 ulosonate KDO lipid IVA 3 deoxy D manno oct 2 ulosonate transferase, EC 2.4.99.13
   CMP-KDO + KDO-lipid IV(A) ⇌ CMP + H+ + kdo2-lipid iva  (cytosol_0)
   Genes: Shewanella_sp._S7_bc7__testmultiplegenomes.RAST.CDS.2546

5. Endotoxin Synthesis (lauroyl transferase), EC 2.3.1.-, 2.3.1.241
   kdo2-lipid iva + Dodecanoyl-ACP → Lauroyl-KDO2-lipid IV(A) + ACP  (cytosol_0)
   Genes: Shewanella_sp._S7_bc7__testmultiplegenomes.RAST.CDS.1678

6. Endotoxin Synthesis (myristoyl transferase), EC 2.3.1.-
   Lauroyl-KDO2-lipid IV(A) + Myristoyl-ACP → kdo2-lipid a + ACP  (cytosol_0)
   Genes: Shewanella_sp._S7_bc7__testmultiplegenomes.RAST.CDS.4522

7. CMP 3 deoxy D manno oct 2 ulosonate lipid IVA 3 deoxy D manno oct 2 ulosonate transferase, EC 2.4.99.12
   CMP-KDO + Lipid IV(A) ⇌ CMP + H+ + KDO-lipid IV(A)  (cytosol_0)
   Genes: Shewanella_sp._S7_bc7__testmultiplegenomes.RAST.CDS.2546

8. ATP KDO lipid IVA 3 deoxy alpha D manno oct 2 ulopyranose 4 phosphotransferase, EC 2.7.1.166
   ATP + KDO-lipid IV(A) → ADP + H+ + 4-O-Phospho-alpha-Kdo-(2->6)-lipid IVA  (cytosol_0)
   Genes: Shewanella_sp._S7_bc7__testmultiplegenomes.RAST.CDS.2545

9. ATP D glycero beta D manno heptose 7 phosphate 1 phosphotransferase, EC 2.7.1.167
   ATP + D-Glycero-D-manno-heptose7-phosphate → ADP + H+ + D-Glycero-D-manno-heptose1-7-bisphosphate  (cytosol_0)
   Genes: Shewanella_sp._S7_bc7__testmultiplegenomes.RAST.CDS.1677 or Shewanella_sp._S7_bc7__testmultiplegenomes.RAST.CDS.1677

10. D glycero beta D manno heptose 1 7 bisphosphate 7 phosphohydrolase, EC 3.1.3.82
   H2O + D-Glycero-D-manno-heptose1-7-bisphosphate → Phosphate + D-Glycero-D-manno-heptose1-phosphate  (cytosol_0)
   Genes: Shewanella_sp._S7_bc7__testmultiplegenomes.RAST.CDS.800

11. ATP D glycero beta D manno heptose 1 phosphate adenylyltransferase, EC 2.7.7.70
   ATP + D-Glycero-D-manno-heptose1-phosphate → PPi + ADP-D-glycero-D-manno-heptose  (cytosol_0)
   Genes: Shewanella_sp._S7_bc7__testmultiplegenomes.RAST.CDS.1677 or Shewanella_sp._S7_bc7__testmultiplegenomes.RAST.CDS.1677

12. 3 Hydroxytetradecanoly acyl carrier protein UDP N acetyl glucosamine 3 O 3 hydroxytetradecanoyltransferase, EC 2.3.1.129
   UDP-N-acetylglucosamine + H+ + HMA → UDP-3-O-(beta-hydroxymyristoyl)-N-acetylglucosamine + ACP  (cytosol_0)
   Genes: Shewanella_sp._S7_bc7__testmultiplegenomes.RAST.CDS.4112 or (Shewanella_sp._S7_bc7__testmultiplegenomes.RAST.CDS.4360 or Shewanella_sp._S7_bc7__testmultiplegenomes.RAST.CDS.2962 or Shewanella_sp._S7_bc7__testmultiplegenomes.RAST.CDS.2963)

13. UDP 3 O 3R 3 hydroxymyristoyl N acetylglucosamine amidohydrolase, EC 3.5.1.108
   H2O + UDP-3-O-(beta-hydroxymyristoyl)-N-acetylglucosamine ⇌ Acetate + UDP-3-O-(beta-hydroxymyristoyl)-D-glucosamine  (cytosol_0)
   Genes: Shewanella_sp._S7_bc7__testmultiplegenomes.RAST.CDS.3028

14. 3R 3 hydroxymyristoyl acyl carrier protein UDP 3 O 3R 3 hydroxymyristoyl alpha D glucosamine N acetyltransferase, EC 2.3.1.191
   UDP-3-O-(beta-hydroxymyristoyl)-D-glucosamine + HMA → UDP-2,3-bis(3-hydroxytetradecanoyl)glucosamine + ACP  (cytosol_0)
   Genes: Shewanella_sp._S7_bc7__testmultiplegenomes.RAST.CDS.4110

15. UDP 2 3 bis3 hydroxytetradecanoylglucosamine 2 3 bis 3 hydroxytetradecanoyl alpha D glucosaminyl 1 phosphate 2 3 bis3 hydroxytetradecanoyl glucosaminyltransferase, EC 2.4.1.182
   UDP-2,3-bis(3-hydroxytetradecanoyl)glucosamine + Lipid X ⇌ UDP + Lipid A disaccharide  (cytosol_0)
   Genes: Shewanella_sp._S7_bc7__testmultiplegenomes.RAST.CDS.4113

16. ATP 2 3 2 3 tetrakis3 hydroxytetradecanoyl D glucosaminyl beta D 1 6 glucosaminyl alpha phosphate 4 O phosphotransferase, EC 2.7.1.130
   ATP + Lipid A disaccharide → ADP + H+ + Lipid IV(A)  (cytosol_0)
   Genes: Shewanella_sp._S7_bc7__testmultiplegenomes.RAST.CDS.4329

17. UDP 2 3 bis3R 3 hydroxymyristoyl alpha D glucosamine 2 3 bis3R 3 hydroxymyristoyl beta D glucosaminyl 1 phosphate phosphohydrolase, EC 3.6.1.54
   H2O + UDP-2,3-bis(3-hydroxytetradecanoyl)glucosamine → 2 H+ + UMP + Lipid X  (cytosol_0)
   Genes: Shewanella_sp._S7_bc7__testmultiplegenomes.RAST.CDS.4246